# Cobalamin transport and metabolism - Escherichia coli O157:H7 EDL933 (EHEC)
KEGG pathway ece04980
Organism: Escherichia coli O157:H7 EDL933 (EHEC) (Prokaryotes > Bacteria > Enterobacteria > Escherichia)
Projected from a reference pathway through KEGG orthologs, so not all of it need apply to this organism.
Class: Organismal Systems > Digestive system

[Interactions and regulation (reference wiring, genes placed by orthology)]
  Key: -> activation, -| inhibition, => induced expression, =| repressed expression, --- binding, -+- dissociation, ..> indirect effect, -/- lost interaction, ... state change.
  Cobamide coenzyme -> sbm
  Cobamide coenzyme --- ygfD
  ygfD --- sbm

[Genes]
  ygfD (Z4255): putative nucleotide-binding protein [K07588; EC 3.6.5.-]
  sbm (Z4254): methylmalonyl-CoA mutase (MCM) [K01847; EC 5.4.99.2]
  metH (Z5610): B12-dependent homocysteine-N5-methyltetrahydrofolate transmethylase, repressor of metE and metF [K00548; EC 2.1.1.13]
